470145.6 (emmamglass/ProbioticsAndWomensHealth): Methane metabolism
Organism: Phocaeicola coprocola DSM 17136
8 reactions and 12 genes.
The model file names no subsystems; reactions are grouped by the subsystem or pathway that their identifiers have in BiGG, VMH, KEGG or MetaCyc, so a group may be only a fragment of its pathway.
The model names genes by KEGG entries, such as bvu:BVU_3341. These are probably homologs, not this organism's own genes.

1. 5,10-methylenetetrahydromethanopterin:glycine hydroxymethyltransferase, EC 2.1.2.-, 2.1.2.1
   H4MPT + L-Serine <-> 5,10-Methylenetetrahydromethanopterin + H2O + Glycine  (cytosol)
   Genes: bvu:BVU_3341 or aji:C0Z10_10315

2. S-FORMYLGLUTATHIONE-HYDROLASE-RXN, EC 3.1.2.12
   S-Formylglutathione + H2O <-> Formate + GSH + H+  (cytosol)
   Genes: pgi:PG_0425

3. Formate dehydrogenase (NADP+), EC 1.17.1.10, 1.2.1.43
   NADP + Formate -> NADPH + CO2  (cytosol)
   Genes: dej:AWY79_10930

4. Fructose-Bisphosphate Aldolase, Putative, EC 4.1.2.13
   Glycerone-phosphate + Glyceraldehyde3-phosphate <-> D-fructose-1,6-bisphosphate  (cytosol)
   Genes: bsa:Bacsa_1888

5. Phosphofructokinase, EC 2.7.1.11
   ATP + D-fructose-6-phosphate <-> D-fructose-1,6-bisphosphate + ADP + H+  (cytosol)
   Genes: bsa:Bacsa_3339 or bsa:Bacsa_3294 or bvu:BVU_1040

6. Fructose-1,6-Bisphosphatase, Putative / D-Fructose-1,6-Bisphosphate 1-Phosphohydrolase, Putative / Fbpase, Putative, EC 3.1.3.11
   H2O + D-fructose-1,6-bisphosphate <-> Phosphate + D-fructose-6-phosphate  (cytosol)
   Genes: bsa:Bacsa_0688

7. carbon-monoxide,water:ferredoxin oxidoreductase, EC 1.2.7.4
   CO2 + 3 H+ + Reducedferredoxin <-> H2O + CO + Oxidizedferredoxin  (cytosol)
   Genes: mol:YLM1_0219

8. Hydrogen:Coenzyme F420 Oxidoreductase, EC 1.12.98.1
   Coenzyme F420 + H+ + H2 <-> Reduced coenzyme F420  (cytosol)
   Genes: halr:EFA46_002130 or ffo:FFONT_0644

Genes: bvu:BVU_3341, aji:C0Z10_10315, bsa:Bacsa_3339, bsa:Bacsa_3294, bvu:BVU_1040, pgi:PG_0425, bsa:Bacsa_0688, bsa:Bacsa_1888, mol:YLM1_0219, halr:EFA46_002130, ffo:FFONT_0644, dej:AWY79_10930